KBase model GCF_001187595.1: Citrate cycle (TCA cycle)
Organism: Anoxybacillus gonensis
8 reactions and 7 genes.
The model file names no subsystems; reactions are grouped by the subsystem or pathway that their identifiers have in BiGG, VMH, KEGG or MetaCyc, so a group may be only a fragment of its pathway.

1. (S)-malate:NAD+ oxidoreductase, EC 1.1.1.299, 1.1.1.37
   NAD + L-Malate <=> NADH + Oxaloacetate + H+  (cytosol)
   Genes: AFK25_RS11585
   KEGG R00342

2. acetyl-CoA:oxaloacetate C-acetyltransferase (thioester-hydrolysing), EC 2.3.3.1, 2.3.3.16, 2.3.3.3
   H2O + Acetyl-CoA + Oxaloacetate => CoA + H+ + Citrate  (cytosol)
   Genes: AFK25_RS11595
   KEGG R00351

3. citrate hydro-lyase (cis-aconitate-forming), EC 4.2.1.3, 4.2.1.4
   Citrate <=> H2O + cis-Aconitate  (cytosol)
   Genes: AFK25_RS06910
   KEGG R01325

4. isocitrate hydro-lyase (cis-aconitate-forming), EC 4.2.1.3
   Isocitrate <=> H2O + cis-Aconitate  (cytosol)
   Genes: AFK25_RS06910
   KEGG R01900

5. Succinate:CoA ligase (ADP-forming), EC 6.2.1.5
   ATP + CoA + Succinate <=> ADP + Phosphate + Succinyl-CoA  (cytosol)
   Genes: AFK25_RS05585 and AFK25_RS05590
   KEGG R00405

6. (S)-malate hydro-lyase (fumarate-forming), EC 4.2.1.2
   L-Malate <=> H2O + Fumarate  (cytosol)
   Genes: AFK25_RS01800
   KEGG R01082

7. Isocitrate:NADP+ oxidoreductase (decarboxylating), EC 1.1.1.42
   NADP + Isocitrate <=> NADPH + H+ + Oxalosuccinate  (cytosol)
   Genes: AFK25_RS11590
   KEGG R01899

8. oxalosuccinate carboxy-lyase (2-oxoglutarate-forming), EC 1.1.1.42, 4.1.1.-
   H+ + Oxalosuccinate => CO2 + 2-Oxoglutarate  (cytosol)
   Genes: AFK25_RS11590
   KEGG R00268

Genes: AFK25_RS11590, AFK25_RS11585, AFK25_RS05585, AFK25_RS05590, AFK25_RS01800, AFK25_RS06910, AFK25_RS11595